One subsystem of Lactobacillus acetotolerans strain UBA4829 (Tjmoutinho/Lactobacillus), a genome-scale metabolic model of Lactobacillus acetotolerans: 3 reactions.
The model file names no subsystems; reactions are grouped by the subsystem or pathway that their identifiers have in BiGG, VMH, KEGG or MetaCyc, so a group may be only a fragment of its pathway.

1. rxn03012, EC 3.5.99.-
   L-2-Amino-6-oxopimelate => H2O + H+ + tetrahydrodipicolinate  (cytosol)

2. UDP-N-acetylmuramoyl-L-alanyl-D-glutamate:(L)-meso-2,6-diaminoheptanedioate gamma-ligase (ADP-forming), EC 6.3.2.13
   ATP + meso-2,6-Diaminopimelate + UDP-N-acetylmuramoyl-L-alanyl-D-glutamate => ADP + Phosphate + H+ + UDP-N-acetylmuramoyl-L-alanyl-D-gamma-glutamyl-meso-2-6-diaminopimelate  (cytosol)

3. UDP-N-acetylmuramoyl-L-alanyl-D-glutamyl-meso-2,6-diaminoheptanedioate:D-alanyl-D-alanine ligase(ADP-forming), EC 6.3.2.10, 6.3.2.15
   ATP + Ala-Ala + UDP-N-acetylmuramoyl-L-alanyl-D-gamma-glutamyl-meso-2-6-diaminopimelate => ADP + Phosphate + H+ + UDP-N-acetylmuramoyl-L-alanyl-D-glutamyl-6-carboxy-L-lysyl-D-alanyl- D-alanine  (cytosol)

Subsystem: Lysine biosynthesis